Lysine biosynthesis in Actinoplanes sp. SE50/110
Subsystem of KBase model GCF_000237145.1, a genome-scale metabolic model of Actinoplanes sp. SE50/110. It holds 10 reactions and 10 genes.
The model file names no subsystems; reactions are grouped by the subsystem or pathway that their identifiers have in BiGG, VMH, KEGG or MetaCyc, so a group may be only a fragment of its pathway.

1. rxn03012 (rxn03012_c0), EC 3.5.99.-
   L-2-Amino-6-oxopimelate → H2O + H+ + tetrahydrodipicolinate  (cytosol)
   KEGG R04336

2. Acetyl-CoA:L-2,3,4,5-tetrahydrodipicolinate N2-acetyltransferase (rxn03030_c0), EC 2.3.1.89
   H2O + Acetyl-CoA + tetrahydrodipicolinate ⇌ CoA + L-2-Acetamido-6-oxopimelate  (cytosol)
   Genes: ACPL_RS37845
   KEGG R04364

3. Succinyl-CoA:2,3,4,5-tetrahydropyridine-2,6-dicarboxylate N-succinyltransferase (rxn03031_c0), EC 2.3.1.117
   H2O + Succinyl-CoA + tetrahydrodipicolinate ⇌ CoA + N-Succinyl-L-2-amino-6-oxopimelate  (cytosol)
   Genes: ACPL_RS37295
   KEGG R04365

4. N-Succinyl-L-2,6-diaminoheptanedioate:2-oxoglutarate amino-transferase (rxn03087_c0), EC 2.6.1.17
   2-Oxoglutarate + N-Succinyl-L-2,6-diaminopimelate ⇌ L-Glutamate + N-Succinyl-L-2-amino-6-oxopimelate  (cytosol)
   Genes: ACPL_RS17635
   KEGG R04475

5. N-Succinyl-LL-2,6-diaminoheptanedioate amidohydrolase (rxn01973_c0), EC 3.5.1.18
   H2O + N-Succinyl-L-2,6-diaminopimelate ⇌ Succinate + LL-2,6-Diaminopimelate  (cytosol)
   Genes: ACPL_RS37290 and ACPL_RS31175
   KEGG R02734

6. LL-2,6-Diaminoheptanedioate 2-epimerase (rxn01974_c0), EC 5.1.1.7
   LL-2,6-Diaminopimelate ⇌ meso-2,6-Diaminopimelate  (cytosol)
   Genes: ACPL_RS34900
   KEGG R02735

7. UDP-N-acetylmuramoyl-L-alanyl-D-glutamate:(L)-meso-2,6-diaminoheptanedioate gamma-ligase (ADP-forming) (rxn02011_c0), EC 6.3.2.13
   ATP + meso-2,6-Diaminopimelate + UDP-N-acetylmuramoyl-L-alanyl-D-glutamate → ADP + Phosphate + H+ + UDP-N-acetylmuramoyl-L-alanyl-D-gamma-glutamyl-meso-2-6-diaminopimelate  (cytosol)
   Genes: ACPL_RS08250
   KEGG R02788

8. UDP-N-acetylmuramoyl-L-alanyl-D-glutamyl-meso-2,6-diaminoheptanedioate:D-alanyl-D-alanine ligase(ADP-forming) (rxn03164_c0), EC 6.3.2.10, 6.3.2.15
   ATP + Ala-Ala + UDP-N-acetylmuramoyl-L-alanyl-D-gamma-glutamyl-meso-2-6-diaminopimelate → ADP + Phosphate + H+ + UDP-N-acetylmuramoyl-L-alanyl-D-glutamyl-6-carboxy-L-lysyl-D-alanyl- D-alanine  (cytosol)
   KEGG R04617

9. meso-2,6-diaminoheptanedioate carboxy-lyase (L-lysine-forming) (rxn00313_c0), EC 4.1.1.20
   H+ + meso-2,6-Diaminopimelate → CO2 + L-Lysine  (cytosol)
   Genes: ACPL_RS21075 and ACPL_RS30400 and ACPL_RS36545
   KEGG R00451

10. 2,3,4,5-Tetrahydrodipicolinate:NADP+ oxidoreductase (rxn02929_c0), EC 1.3.1.26
   NADPH + H+ + Dihydrodipicolinate → NADP + tetrahydrodipicolinate  (cytosol)
   KEGG R04199

Genes: ACPL_RS37845, ACPL_RS34900, ACPL_RS08250, ACPL_RS21075, ACPL_RS30400, ACPL_RS36545, ACPL_RS17635, ACPL_RS37295, ACPL_RS37290, ACPL_RS31175